One subsystem of KEGGModel (opencobra/cobratoolbox), a genome-scale metabolic model of an organism or community that the file does not name: 64 reactions.
The model file names no subsystems; reactions are grouped by the subsystem or pathway that their identifiers have in BiGG, VMH, KEGG or MetaCyc, so a group may be only a fragment of its pathway.

1. propanoyl-CoA:methylmalonyl-CoA malonyltransferase (cyclizing)
   6 H+ + 6 Nicotinamide adenine dinucleotide phosphate - reduced + Propanoyl-CoA + 6 (S)-Methylmalonyl-CoA ⇌ H2O + 6 CO2 + 7 Coenzyme A + 6 Nicotinamide adenine dinucleotide phosphate + 6-Deoxyerythronolide B  (cytosol)

2. rxn03582
   O2 + 6-Deoxyerythronolide B ⇌ Erythronolide B  (cytosol)

3. rxn03819
   DTDP C10H13N2O11P2 + 3-O-Mycarosylerythronolide B ⇌ Erythronolide B + dTDP-beta-L-mycarose  (cytosol)

4. rxn04313
   dTDP-beta-L-mycarose + Demethyllactenocin ⇌ DTDP C10H13N2O11P2 + Demethylmacrocin  (cytosol)

5. S-Adenosyl-L-methionine:demethylmacrocin 2'''-O-methyltransferase
   amet + Demethylmacrocin ⇌ S-Adenosyl-L-homocysteine + Macrocin  (cytosol)

6. S-Adenosyl-L-methionine:macrocin 3'''-O-methyltransferase
   amet + Macrocin ⇌ S-Adenosyl-L-homocysteine + Tylosin  (cytosol)

7. rxn03809
   S-Adenosyl-L-homocysteine + Abomacetin ⇌ amet + Erythromycin C  (cytosol)

8. rxn03811
   O2 + Erythromycin D ⇌ H2O + Erythromycin C  (cytosol)

9. rxn04367
   Erythromycin C + dTDP-L-megosamine ⇌ DTDP C10H13N2O11P2 + Megalomicin A  (cytosol)

10. rxn04364
   Megalomicin A ⇌ Megalomicin B  (cytosol)

11. rxn04365
   Megalomicin A ⇌ Megalomicin C1  (cytosol)

12. rxn04366
   Megalomicin A ⇌ Megalomicin C2  (cytosol)

13. rxn03820
   3-O-Mycarosylerythronolide B + dTDP-alpha-D-desosamine ⇌ DTDP C10H13N2O11P2 + Erythromycin D  (cytosol)

14. rxn03821
   S-Adenosyl-L-homocysteine + Erythromycin B ⇌ amet + Erythromycin D  (cytosol)

15. rxn04317
   amet + L-Olivosyl-oleandolide ⇌ S-Adenosyl-L-homocysteine + L-Oleandrosyl-oleandolide  (cytosol)

16. rxn04318
   dTDP-alpha-D-desosamine + L-Oleandrosyl-oleandolide ⇌ DTDP C10H13N2O11P2 + Romicil  (cytosol)

17. rxn04311
   dTDP-D-mycaminose + Tylactone ⇌ DTDP C10H13N2O11P2 + 5-O-beta-D-Mycaminosyltylactone  (cytosol)

18. R06449
   3 O2 + 3 H+ + 3 Nicotinamide adenine dinucleotide phosphate - reduced + 5-O-beta-D-Mycaminosyltylactone ⇌ 4 H2O + 3 Nicotinamide adenine dinucleotide phosphate + 5-O-beta-D-Mycaminosyltylonolide  (cytosol)

19. rxn04312
   dTDP-6-deoxy-D-allose + 5-O-beta-D-Mycaminosyltylonolide ⇌ DTDP C10H13N2O11P2 + Demethyllactenocin  (cytosol)

20. rxn04316
   dTDP-L-olivose + Oleandolide ⇌ DTDP C10H13N2O11P2 + L-Olivosyl-oleandolide  (cytosol)

21. rxn04321
   dTDP-alpha-D-desosamine + 10-Deoxymethynolide ⇌ DTDP C10H13N2O11P2 + YC-17  (cytosol)

22. rxn04323
   O2 + Nicotinamide adenine dinucleotide phosphate - reduced + YC-17 ⇌ H2O + Nicotinamide adenine dinucleotide phosphate + Neomethymycin  (cytosol)

23. rxn04324
   O2 + Nicotinamide adenine dinucleotide phosphate - reduced + YC-17 ⇌ H2O + Nicotinamide adenine dinucleotide phosphate + Methymycin  (cytosol)

24. rxn04322
   dTDP-alpha-D-desosamine + Narbonolide ⇌ DTDP C10H13N2O11P2 + Narbomycin  (cytosol)

25. rxn04325
   O2 + H+ + Nicotinamide adenine dinucleotide phosphate - reduced + Narbomycin ⇌ H2O + Nicotinamide adenine dinucleotide phosphate + Pikromycin  (cytosol)

26. rxn04345
   dTDP-L-oleandrose + Avermectin B2a aglycone ⇌ DTDP C10H13N2O11P2 + Avermectin B2a monosaccharide  (cytosol)

27. rxn04346
   dTDP-L-oleandrose + Avermectin B2a monosaccharide ⇌ DTDP C10H13N2O11P2 + Avermectin B2a  (cytosol)

28. rxn04347
   dTDP-L-oleandrose + Avermectin A2a aglycone ⇌ DTDP C10H13N2O11P2 + Avermectin A2a monosaccharide  (cytosol)

29. rxn04348
   dTDP-L-oleandrose + Avermectin A2a monosaccharide ⇌ DTDP C10H13N2O11P2 + Avermectin A2a  (cytosol)

30. rxn04349
   dTDP-L-oleandrose + Avermectin B1a aglycone ⇌ DTDP C10H13N2O11P2 + Avermectin B1a monosaccharide  (cytosol)

31. rxn04350
   dTDP-L-oleandrose + Avermectin B1a monosaccharide ⇌ DTDP C10H13N2O11P2 + Avermectin B1a  (cytosol)

32. rxn04351
   dTDP-L-oleandrose + Avermectin A1a aglycone ⇌ DTDP C10H13N2O11P2 + Avermectin A1a monosaccharide  (cytosol)

33. rxn04352
   dTDP-L-oleandrose + Avermectin A1a monosaccharide ⇌ DTDP C10H13N2O11P2 + Avermectin A1a  (cytosol)

34. rxn04353
   dTDP-L-oleandrose + Avermectin B2b aglycone ⇌ DTDP C10H13N2O11P2 + Avermectin B2b monosaccharide  (cytosol)

35. rxn04354
   dTDP-L-oleandrose + Avermectin B2b monosaccharide ⇌ DTDP C10H13N2O11P2 + Avermectin B2b  (cytosol)

36. rxn04355
   dTDP-L-oleandrose + Avermectin A2b aglycone ⇌ DTDP C10H13N2O11P2 + Avermectin A2b monosaccharide  (cytosol)

37. rxn04356
   dTDP-L-oleandrose + Avermectin A2b monosaccharide ⇌ DTDP C10H13N2O11P2 + Avermectin A2b  (cytosol)

38. rxn04357
   dTDP-L-oleandrose + Avermectin B1b aglycone ⇌ DTDP C10H13N2O11P2 + Avermectin B1b monosaccharide  (cytosol)

39. rxn04358
   dTDP-L-oleandrose + Avermectin B1b monosaccharide ⇌ DTDP C10H13N2O11P2 + Avermectin B1b  (cytosol)

40. rxn04359
   dTDP-L-oleandrose + Avermectin A1b aglycone ⇌ DTDP C10H13N2O11P2 + Avermectin A1b monosaccharide  (cytosol)

41. rxn04360
   dTDP-L-oleandrose + Avermectin A1b monosaccharide ⇌ DTDP C10H13N2O11P2 + Avermectin A1b  (cytosol)

42. rxn04337
   amet + Avermectin B2a aglycone ⇌ S-Adenosyl-L-homocysteine + Avermectin A2a aglycone  (cytosol)

43. rxn04338
   amet + Avermectin B1a aglycone ⇌ S-Adenosyl-L-homocysteine + Avermectin A1a aglycone  (cytosol)

44. rxn04339
   amet + Avermectin B2b aglycone ⇌ S-Adenosyl-L-homocysteine + Avermectin A2b aglycone  (cytosol)

45. rxn04340
   amet + Avermectin B1b aglycone ⇌ S-Adenosyl-L-homocysteine + Avermectin A1b aglycone  (cytosol)

46. rxn03810
   O2 + Erythromycin B ⇌ H2O + Abomacetin  (cytosol)

47. rxn03808
   O2 + Abomacetin ⇌ H2O + Erythromycin E  (cytosol)

48. R06448
   7 H+ + 7 Nicotinamide adenine dinucleotide phosphate - reduced + 2 Malonyl CoA C24H33N7O19P3S + 5 Methylmalonyl-CoA + Ethylmalonyl-CoA ⇌ 3 H2O + 8 CO2 + 8 Coenzyme A + 7 Nicotinamide adenine dinucleotide phosphate + Tylactone  (cytosol)

49. rxn04314
   6 H+ + 6 Nicotinamide adenine dinucleotide phosphate - reduced + Malonyl CoA C24H33N7O19P3S + 6 Methylmalonyl-CoA ⇌ H2O + 7 CO2 + 7 Coenzyme A + 6 Nicotinamide adenine dinucleotide phosphate + 8,8a-Deoxyoleandolide  (cytosol)

50. rxn04315
   2 O2 + 2 H+ + 2 Nicotinamide adenine dinucleotide phosphate - reduced + 8,8a-Deoxyoleandolide ⇌ 3 H2O + 2 Nicotinamide adenine dinucleotide phosphate + Oleandolide  (cytosol)

51. R06458
   5 H+ + 5 Nicotinamide adenine dinucleotide phosphate - reduced + Malonyl CoA C24H33N7O19P3S + 5 Methylmalonyl-CoA ⇌ 2 H2O + 6 CO2 + 6 Coenzyme A + 5 Nicotinamide adenine dinucleotide phosphate + 10-Deoxymethynolide  (cytosol)

52. R06459
   5 H+ + 5 Nicotinamide adenine dinucleotide phosphate - reduced + Malonyl CoA C24H33N7O19P3S + 6 Methylmalonyl-CoA ⇌ 2 H2O + 7 CO2 + 7 Coenzyme A + 5 Nicotinamide adenine dinucleotide phosphate + Narbonolide  (cytosol)

53. R06480
   9 H+ + 9 Nicotinamide adenine dinucleotide phosphate - reduced + 7 Malonyl CoA C24H33N7O19P3S + 2-Methylbutyryl-CoA + 5 Methylmalonyl-CoA ⇌ 5 H2O + 12 CO2 + 13 Coenzyme A + 9 Nicotinamide adenine dinucleotide phosphate + 6,8a-Seco-6,8a-deoxy-5-oxoavermectin ''2a'' aglycone  (cytosol)

54. rxn04326
   O2 + Nicotinamide adenine dinucleotide phosphate - reduced + 6,8a-Seco-6,8a-deoxy-5-oxoavermectin ''2a'' aglycone ⇌ H2O + Nicotinamide adenine dinucleotide phosphate + 5-Oxoavermectin ''2a'' aglycone  (cytosol)

55. rxn04333
   H+ + Nicotinamide adenine dinucleotide phosphate - reduced + 5-Oxoavermectin ''2a'' aglycone ⇌ Nicotinamide adenine dinucleotide phosphate + Avermectin B2a aglycone  (cytosol)

56. R06481
   9 H+ + 9 Nicotinamide adenine dinucleotide phosphate - reduced + 7 Malonyl CoA C24H33N7O19P3S + 2-Methylbutyryl-CoA + 5 Methylmalonyl-CoA ⇌ 6 H2O + 12 CO2 + 13 Coenzyme A + 9 Nicotinamide adenine dinucleotide phosphate + 6,8a-Seco-6,8a-deoxy-5-oxoavermectin ''1a'' aglycone  (cytosol)

57. rxn04328
   O2 + Nicotinamide adenine dinucleotide phosphate - reduced + 6,8a-Seco-6,8a-deoxy-5-oxoavermectin ''1a'' aglycone ⇌ H2O + Nicotinamide adenine dinucleotide phosphate + 5-Oxoavermectin ''1a'' aglycone  (cytosol)

58. rxn04334
   H+ + Nicotinamide adenine dinucleotide phosphate - reduced + 5-Oxoavermectin ''1a'' aglycone ⇌ Nicotinamide adenine dinucleotide phosphate + Avermectin B1a aglycone  (cytosol)

59. R06482
   9 H+ + 9 Nicotinamide adenine dinucleotide phosphate - reduced + 7 Malonyl CoA C24H33N7O19P3S + Isobutyryl-CoA + 5 Methylmalonyl-CoA ⇌ 5 H2O + 12 CO2 + 13 Coenzyme A + 9 Nicotinamide adenine dinucleotide phosphate + 6,8a-Seco-6,8a-deoxy-5-oxoavermectin ''2b'' aglycone  (cytosol)

60. rxn04329
   O2 + Nicotinamide adenine dinucleotide phosphate - reduced + 6,8a-Seco-6,8a-deoxy-5-oxoavermectin ''2b'' aglycone ⇌ H2O + Nicotinamide adenine dinucleotide phosphate + 5-Oxoavermectin ''2b'' aglycone  (cytosol)

61. rxn04335
   H+ + Nicotinamide adenine dinucleotide phosphate - reduced + 5-Oxoavermectin ''2b'' aglycone ⇌ Nicotinamide adenine dinucleotide phosphate + Avermectin B2b aglycone  (cytosol)

62. R06483
   9 H+ + 9 Nicotinamide adenine dinucleotide phosphate - reduced + 7 Malonyl CoA C24H33N7O19P3S + Isobutyryl-CoA + 5 Methylmalonyl-CoA ⇌ 6 H2O + 12 CO2 + 13 Coenzyme A + 9 Nicotinamide adenine dinucleotide phosphate + 6,8a-Seco-6,8a-deoxy-5-oxoavermectin ''1b'' aglycone  (cytosol)

63. rxn04331
   O2 + Nicotinamide adenine dinucleotide phosphate - reduced + 6,8a-Seco-6,8a-deoxy-5-oxoavermectin ''1b'' aglycone ⇌ H2O + Nicotinamide adenine dinucleotide phosphate + 5-Oxoavermectin ''1b'' aglycone  (cytosol)

64. rxn04336
   H+ + Nicotinamide adenine dinucleotide phosphate - reduced + 5-Oxoavermectin ''1b'' aglycone ⇌ Nicotinamide adenine dinucleotide phosphate + Avermectin B1b aglycone  (cytosol)

Subsystem: Biosynthesis of 12-, 14- and 16-membered macrolides